One subsystem of AGORA2 Enterococcus faecalis R712, a genome-scale metabolic model of Enterococcus faecalis R712, version 2.01: 61 reactions and 47 genes.

1. dTDP-4-amino-4,6-dideoxy-D-glucose ammonia-lyase(dTDP-3-oxo-4,6-dideoxy-D-glucose-forming)
   dTDP-4-amino-4,6-dideoxy-D-galactose ⇌ dTDP-3-oxo-4,6-dideoxy-D-glucose + Ammonium  (cytosol)
   Genes: WP_002368585.1 or HMPREF9377_RS16920 or WP_002363108.1 or HMPREF9377_RS16725

2. R07384
   CMP + 2 proton + Plasmenylethanolamine ⇌ 1-Alkenyl-2-acylglycerol + CDP-ethanolamine(1-)  (cytosol)
   Genes: HMPREF9377_RS05730 or WP_002368238.1

3. CDP-glycerol polyglycerophosphate glycerophosphotransferase
   N-Acetyl-beta-D-mannosaminyl-1,4-N-acetyl-D- glucosaminyldiphosphoundecaprenol + 45 CDPglycerol ⇌ 45 CMP + 45 proton + Prenol-45n teichoic acid  (cytosol)

4. D-alanine-polyphosphoribitol ligase
   45 D-alanine + 45 ATP + Prenol-45n teichoic acid → 45 AMP + 45 Water + 45 Diphosphate + Prenol-45n teichoic acid-alanine substituted  (cytosol)
   Genes: HMPREF9377_RS15480 and (WP_002356389.1 or HMPREF9377_RS15470) and HMPREF9377_RS15475 and HMPREF9377_RS15465

5. Teichoic acid D-alanine substituted export
   Peptidoglycan polymer (n-1 subunits) + Prenol-45n teichoic acid-alanine substituted ⇌ glycerol teichoic acid (n=45), linked, D-ala substituted + Undecaprenyl phosphate  (cytosol)
   Genes: HMPREF9377_RS06990 and HMPREF9377_RS06985

6. UDP-N-acetylglucosamine:undecaprenylphosphate N-acetylglucosamine -1-phosphate transferase, EC 2.7.8.33
   UDP-N-acetyl-alpha-D-glucosamine(2-) + Undecaprenyl phosphate → UMP + Undecaprenyl diphospho N-acetyl-glucosamine  (cytosol)
   Genes: HMPREF9377_RS07045

7. Minor teichoic acid synthesis (n=30)
   Water + 30 UDP-N-acetyl-D-galactosamine(2-) + 30 UDPglucose ⇌ minor teichoic acid (acetylgalactosamine glucose phosphate, n=30) + 30 UDP + 30 UMP  (cytosol)

8. phospho-N-acetylmuramoyl-pentapeptide-transferase (gamma-glutamate), EC 2.7.8.13
   UDP-N-acetylmuramoyl-L-alanyl-gamma-D-glutamyl-L-lysyl-D-alanyl-D-alanine + Undecaprenyl phosphate → Undecaprenyl-diphospho-N-acetylmuramoyl-L-alanyl-gamma-D-glutamyl-L-lysyl-D-alanyl-D-alanine + UMP  (cytosol)
   Genes: WP_002368238.1 or HMPREF9377_RS05730

9. UDP-N-acetylglucosamine-N-acetylmuramyl-(pentapeptide)pyrophosphoryl-undecaprenol N-acetylglucosamine transferase, EC 2.4.1.227
   Undecaprenyl-diphospho-N-acetylmuramoyl-L-alanyl-gamma-D-glutamyl-L-lysyl-D-alanyl-D-alanine + UDP-N-acetyl-alpha-D-glucosamine(2-) → proton + Undecaprenyl-diphospho-N-acetylmuramoyl-(N-acetylglucosamine)-L-alanyl-gamma-D-glutamyl-L-lysyl-D-alanyl-D-alanine + UDP  (cytosol)
   Genes: WP_002355896.1 or HMPREF9377_RS05740

10. glutamine synthetase (uaaGgla), EC 6.3.1.2
   ATP + Ammonium + Undecaprenyl-diphospho-N-acetylmuramoyl-(N-acetylglucosamine)-L-alanyl-gamma-D-glutamyl-L-lysyl-D-alanyl-D-alanine → ADP + proton + hydrogenphosphate + Undecaprenyl-diphospho-N-acetylmuramoyl-(N-acetylglucosamine)-L-alanyl-D-isoglutaminyl-L-lysyl-D-alanyl-D-alanine  (cytosol)
   Genes: HMPREF9377_RS03715

11. phospho-N-acetylmuramoyl-pentapeptide-transferase (meso-2,6-diaminopimelate), EC 2.7.8.13
   Undecaprenyl phosphate + UDP-N-acetylmuramoyl-L-alanyl-D-glutamyl-meso-2,6-diaminopimeloyl-D-alanyl-D-alanine → Undecaprenyl-diphospho-N-acetylmuramoyl-L-alanyl-D-glutamyl-meso-2,6-diaminopimeloyl-D-alanyl-D-alanine + UMP  (cytosol)
   Genes: HMPREF9377_RS05730 or WP_002368238.1

12. UDP-N-acetylglucosamine-N-acetylmuramyl-(pentapeptide)pyrophosphoryl-undecaprenol N-acetylglucosamine transferase, EC 2.4.1.227
   UDP-N-acetyl-alpha-D-glucosamine(2-) + Undecaprenyl-diphospho-N-acetylmuramoyl-L-alanyl-D-glutamyl-meso-2,6-diaminopimeloyl-D-alanyl-D-alanine → proton + Undecaprenyl-diphospho-N-acetylmuramoyl-(N-acetylglucosamine)-L-ala-D-glu-meso-2,6-diaminopimeloyl-D-ala-D-ala + UDP  (cytosol)
   Genes: WP_002355896.1 or HMPREF9377_RS05740

13. glutamine synthetase (uaagmda), EC 6.3.1.2
   ATP + Ammonium + Undecaprenyl-diphospho-N-acetylmuramoyl-(N-acetylglucosamine)-L-ala-D-glu-meso-2,6-diaminopimeloyl-D-ala-D-ala → ADP + proton + hydrogenphosphate + Undecaprenyl-diphospho-N-acetylmuramoyl-(N-acetylglucosamine)-L-alanyl-D-glutaminyl-meso-2,6-diaminopimeloyl-D-alanyl-D-alanine  (cytosol)
   Genes: HMPREF9377_RS03715

14. Peptidoglycan subunit synthesis
   Peptidoglycan polymer (n-1 subunits) + proton + Undecaprenyl-diphospho-N-acetylmuramoyl-(N-acetylglucosamine)-L-ala-D-glu-meso-2,6-diaminopimeloyl-D-ala-D-ala → Peptidoglycan polymer (n subunits) + Carbon dioxide + Undecaprenyl diphosphate  (cytosol)
   Genes: HMPREF9377_RS17250 or HMPREF9377_RS10190 or HMPREF9377_RS09295

15. undecaprenyl-diphosphatase, EC 3.6.1.27
   Water + Undecaprenyl diphosphate → proton + hydrogenphosphate + Undecaprenyl phosphate  (cytosol)
   Genes: WP_000242080.1 or WP_002356708.1 or HMPREF9377_RS10605 or HMPREF9377_RS15765

16. Teichoic acid glucose substituted export
   Peptidoglycan polymer (n-1 subunits) + Prenol-45n teichoic acid-glucose substituted ⇌ glycerol teichoic acid (n=45), linked, glucose substituted + Undecaprenyl phosphate  (cytosol)
   Genes: HMPREF9377_RS06985 and HMPREF9377_RS06990

17. Teichoic acid unsubstituted export
   Peptidoglycan polymer (n-1 subunits) + Prenol-45n teichoic acid ⇌ glycerol teichoic acid (n=45), linked, unsubstituted + Undecaprenyl phosphate  (cytosol)
   Genes: HMPREF9377_RS06985 and HMPREF9377_RS06990

18. Polyglycerol-phosphate alpha-glucosyltransferase
   Prenol-45n teichoic acid + 45 UDPglucose ⇌ 45 proton + Prenol-45n teichoic acid-glucose substituted + 45 UDP  (cytosol)

19. Ethanolamine ammonia-lyase, EC 4.3.1.7
   Ethanolamine → Acetaldehyde + Ammonium  (cytosol)
   Genes: HMPREF9377_RS07530 or (WP_002363986.1 or HMPREF9377_RS07535) or (HMPREF9377_RS10940 or WP_002356808.1)

20. glucosamine-1-phosphate N-acetyltransferase, EC 2.3.1.157
   Acetyl-CoA + D-Glucosamine 1-phosphate → N-Acetyl-D-glucosamine 1-phosphate + Coenzyme A + proton  (cytosol)
   Genes: 699186.3.142_5_4.peg

21. glutamine synthetase (uaaAgld), EC 6.3.1.2
   ATP + Ammonium + Undecaprenyl-diphospho-N-acetylmuramoyl-(N-acetylglucosamine)-L-alanyl-D-glutamyl-L-lysyl-D-alanyl-D-alanine → ADP + proton + hydrogenphosphate + Undecaprenyl-diphospho-N-acetylmuramoyl-(N-acetylglucosamine)-L-alanyl-D-glutaminyl-L-lysyl-D-alanyl-D-alanine  (cytosol)
   Genes: HMPREF9377_RS03715

22. Hexadecanoyl(palmitoyl)-glycerol-3-phosphate O-acyltransferase
   Glycerol 3-phosphate + fa6coa,Iso-C16:0 CoA Isohexadecanoyl-CoA ⇌ 1-hexadecanoyl-sn-glycerol 3-phosphate + Coenzyme A  (cytosol)
   Genes: WP_002360243.1 or (HMPREF9377_RS17790 and HMPREF9377_RS07475)

23. isoheptadecanoyl-UDP-glucosyltransferase (monoglucosyl)
   1,2-Diisoheptadecanoyl-sn-glycerol + UDPglucose ⇌ proton + Monoglucosyl-1,2 diisoheptadecanoylglycerol + UDP  (cytosol)

24. isoheptadecanoyl-UDP-glucosyltransferase (diglucosyl)
   Monoglucosyl-1,2 diisoheptadecanoylglycerol + UDPglucose ⇌ Diglucosyl-1,2 diisoheptadecanoylglycerol + proton + UDP  (cytosol)

25. isoheptadecanoyl-lipoteichoic acid synthesis (n=24), linked, unsubstituted, EC 2.7.8.12
   24 CDPglycerol + Diglucosyl-1,2 diisoheptadecanoylglycerol ⇌ 24 CMP + 24 proton + Isoheptadecanoyllipoteichoic acid (n=24), linked, unsubstituted  (cytosol)

26. Isoheptadecanoyl-lipoteichoic acid synthesis n=24 linked glucose substituted
   Isoheptadecanoyllipoteichoic acid (n=24), linked, unsubstituted + 24 UDPglucose ⇌ 24 proton + Isoheptadecanoyllipoteichoic acid (n=24), linked, glucose substituted + 24 UDP  (cytosol)

27. Isoheptadecanoyl-lipoteichoic acid synthesis n=24 unlinked D-alanine substituted
   24 D-alanine + 24 ATP + Isoheptadecanoyllipoteichoic acid (n=24), linked, unsubstituted → 24 AMP + 24 Water + Isoheptadecanoyllipoteichoic acid (n=24), linked, D-alanine substituted + 24 Diphosphate  (cytosol)
   Genes: HMPREF9377_RS15465

28. isoheptadecanoyl-lipoteichoic acid synthesis (n=24), linked, N-acetylglucosamine substituted, EC 2.7.8.-
   Isoheptadecanoyllipoteichoic acid (n=24), linked, unsubstituted + 24 UDP-N-acetyl-alpha-D-glucosamine(2-) ⇌ 24 proton + Isoheptadecanoyllipoteichoic acid (n=24), linked, N-acetyl-D-glucosamine + 24 UDP  (cytosol)
   Genes: HMPREF9377_RS07045

29. phosphoglucosamine mutase, EC 5.4.2.10
   D-Glucosamine 1-phosphate ⇌ D-Glucosamine 6-phosphate  (cytosol)
   Genes: 699186.3.1278_3.peg or 699186.3.2476_3.peg or 699186.3.2602_3.peg

30. Stearoyl-glycerol-3-phosphate O-acyltransferase
   Glycerol 3-phosphate + Stearoyl-CoA (n-C18:0CoA) → 1-octadecanoyl-sn-glycerol 3-phosphate + Coenzyme A  (cytosol)
   Genes: WP_002360243.1 or (HMPREF9377_RS07475 and HMPREF9377_RS17790)

31. Stearoyl-UDP-glucosyltransferase monoglucosyl
   1,2-Diacyl-sn-glycerol (dioctadecanoyl, n-C18:0) + UDPglucose → proton + Monoglucosyl-1,2 distearoylglycerol + UDP  (cytosol)

32. Stearoyl-UDP-glucosyltransferase diglucosyl
   Monoglucosyl-1,2 distearoylglycerol + UDPglucose → Diglucosyl-1,2 distearoylglycerol + proton + UDP  (cytosol)

33. stearoyl-lipoteichoic acid synthesis (n=24), linked, unsubstituted, EC 2.7.8.12
   24 CDPglycerol + Diglucosyl-1,2 distearoylglycerol ⇌ 24 CMP + 24 proton + Stearoyllipoteichoic acid (n=24), linked, unsubstituted  (cytosol)

34. Stearoyl-lipoteichoic acsd synthesis n=24 linked glucose substituted
   Stearoyllipoteichoic acid (n=24), linked, unsubstituted + 24 UDPglucose ⇌ 24 proton + Stearoyllipoteichoic acid (n=24), linked, glucose substituted + 24 UDP  (cytosol)

35. Stearoyl-lipoteichoic acid synthesis n=24 unlinked D-alanine substituted
   24 D-alanine + 24 ATP + Stearoyllipoteichoic acid (n=24), linked, unsubstituted → 24 AMP + 24 Water + 24 Diphosphate + Stearoyllipoteichoic acid (n=24), linked, D-alanine substituted  (cytosol)
   Genes: HMPREF9377_RS15465

36. stearoyl-lipoteichoic acid synthesis (n=24), linked, N-acetylglucosamine substituted, EC 2.7.8.-
   Stearoyllipoteichoic acid (n=24), linked, unsubstituted + 24 UDP-N-acetyl-alpha-D-glucosamine(2-) ⇌ 24 proton + Stearoyllipoteichoic acid (n=24), linked, N-acetyl-D-glucosamine + 24 UDP  (cytosol)
   Genes: HMPREF9377_RS07045

37. Tetradecanoyl-CoA(myristoyl)-glycerol-3-phosphate O-acyltransferase
   Glycerol 3-phosphate + Tetradecanoyl-CoA (n-C14:0CoA) ⇌ 1-tetradecanoyl-sn-glycerol 3-phosphate + Coenzyme A  (cytosol)
   Genes: WP_002360243.1 or (HMPREF9377_RS17790 and HMPREF9377_RS07475)

38. DTDP-4-Dehydrorhamnose 3, 5-Epimerase, EC 5.1.3.13
   dTDP-4-dehydro-6-deoxy-alpha-D-glucose(2-) → dTDP-4-dehydro-6-deoxy-L-mannose(2-)  (cytosol)
   Genes: HMPREF9377_RS07020 or WP_002369092.1

39. anteisoheptadecanoyl-lipoteichoic acid synthesis (n=24), linked, unsubstituted, EC 2.7.8.12
   24 CDPglycerol + Diglucosyl-1,2 dianteisoheptadecanoylglycerol ⇌ Anteisoheptadecanoyllipoteichoic acid (n=24), linked, unsubstituted + 24 CMP + 24 proton  (cytosol)

40. Anteisoheptadecanoyl-lipoteichoic acid synthesis n=24 linked glucose substituted
   Anteisoheptadecanoyllipoteichoic acid (n=24), linked, unsubstituted + 24 UDPglucose ⇌ Anteisoheptadecanoyllipoteichoic acid (n=24), linked, glucose substituted + 24 proton + 24 UDP  (cytosol)

41. Anteisoheptadecanoyl-lipoteichoic acid synthesis n=24 unlinked D-alanine substituted
   Anteisoheptadecanoyllipoteichoic acid (n=24), linked, unsubstituted + 24 D-alanine + 24 ATP → Anteisoheptadecanoyllipoteichoic acid (n=24), linked, D-alanine substituted + 24 AMP + 24 Water + 24 Diphosphate  (cytosol)
   Genes: HMPREF9377_RS15465

42. anteisoheptadecanoyl-lipoteichoic acid synthesis (n=24), linked, N-acetylglucosamine substituted, EC 2.7.8.-
   Anteisoheptadecanoyllipoteichoic acid (n=24), linked, unsubstituted + 24 UDP-N-acetyl-alpha-D-glucosamine(2-) ⇌ Anteisoheptadecanoyllipoteichoic acid (n=24), linked, N-acetyl-D-glucosamine + 24 proton + 24 UDP  (cytosol)
   Genes: HMPREF9377_RS07045

43. Myristoyl-lipoteichoic acid synthesis n=24 unlinked D-alanine substituted
   24 D-alanine + 24 ATP + Myristoyllipoteichoic acid (n=24), linked, unsubstituted → 24 AMP + 24 Water + Myristoyllipoteichoic acid (n=24), linked, D-alanine substituted + 24 Diphosphate  (cytosol)
   Genes: HMPREF9377_RS15465

44. Palmitoyl-lipoteichoic acid synthesis n=24 unlinked D-alanine substituted
   24 D-alanine + 24 ATP + Palmitoyllipoteichoic acid (n=24), linked, unsubstituted → 24 AMP + 24 Water + Palmitoyllipoteichoic acid (n=24), linked, D-alanine substituted + 24 Diphosphate  (cytosol)
   Genes: HMPREF9377_RS15465

45. Anteisopentadecanoyl-lipoteichoic acid synthesis n=24 unlinked D-alanine substituted
   Anteisopentadecanoyllipoteichoic acid (n=24), linked, unsubstituted + 24 D-alanine + 24 ATP → Anteisopentadecanoyllipoteichoic acid (n=24), linked, D-alanine substituted + 24 AMP + 24 Water + 24 Diphosphate  (cytosol)
   Genes: HMPREF9377_RS15465

46. Isotetradecanoyl-lipoteichoic acid synthesis n=24 unlinked D-alanine substituted
   24 D-alanine + 24 ATP + Isotetradecanoyllipoteichoic acid (n=24), linked, unsubstituted → 24 AMP + 24 Water + Isotetradecanoyllipoteichoic acid (n=24), linked, D-alanine substituted + 24 Diphosphate  (cytosol)
   Genes: HMPREF9377_RS15465

47. Isopentadecanoyl-lipoteichoic acid synthesis n=24 unlinked D-alanine substituted
   24 D-alanine + 24 ATP + Isopentadecanoyllipoteichoic acid (n=24), linked, unsubstituted → 24 AMP + 24 Water + Isopentadecanoyllipoteichoic acid (n=24), linked, D-alanine substituted + 24 Diphosphate  (cytosol)
   Genes: HMPREF9377_RS15465

48. Isohexadecanoyl-lipoteichoic acid synthesis n=24 unlinked D-alanine substituted
   24 D-alanine + 24 ATP + Isohexadecanoyllipoteichoic acid (n=24), linked, unsubstituted → 24 AMP + 24 Water + Isohexadecanoyllipoteichoic acid (n=24), linked, D-alanine substituted + 24 Diphosphate  (cytosol)
   Genes: HMPREF9377_RS15465

49. myristoyl-lipoteichoic acid synthesis (n=24), linked, N-acetylglucosamine substituted, EC 2.7.8.-
   Myristoyllipoteichoic acid (n=24), linked, unsubstituted + 24 UDP-N-acetyl-alpha-D-glucosamine(2-) ⇌ 24 proton + Myristoyllipoteichoic acid (n=24), linked, N-acetyl-D-glucosamine + 24 UDP  (cytosol)
   Genes: HMPREF9377_RS07045

50. palmitoyl-lipoteichoic acid synthesis (n=24), linked, N-acetylglucosamine substituted, EC 2.7.8.-
   Palmitoyllipoteichoic acid (n=24), linked, unsubstituted + 24 UDP-N-acetyl-alpha-D-glucosamine(2-) ⇌ 24 proton + Palmitoyllipoteichoic acid (n=24), linked, N-acetyl-D-glucosamine + 24 UDP  (cytosol)
   Genes: HMPREF9377_RS07045

51. anteisopentadecanoyl-lipoteichoic acid synthesis (n=24), linked, N-acetylglucosamine substituted, EC 2.7.8.-
   Anteisopentadecanoyllipoteichoic acid (n=24), linked, unsubstituted + 24 UDP-N-acetyl-alpha-D-glucosamine(2-) ⇌ Anteisopentadecanoyllipoteichoic acid (n=24), linked, N-acetyl-D-glucosamine + 24 proton + 24 UDP  (cytosol)
   Genes: HMPREF9377_RS07045

52. isotetradecanoyl-lipoteichoic acid synthesis (n=24), linked, N-acetylglucosamine substituted, EC 2.7.8.-
   Isotetradecanoyllipoteichoic acid (n=24), linked, unsubstituted + 24 UDP-N-acetyl-alpha-D-glucosamine(2-) ⇌ 24 proton + Isotetradecanoyllipoteichoic acid (n=24), linked, N-acetyl-D-glucosamine + 24 UDP  (cytosol)
   Genes: HMPREF9377_RS07045

53. isopentadecanoyl-lipoteichoic acid synthesis (n=24), linked, N-acetylglucosamine substituted, EC 2.7.8.-
   Isopentadecanoyllipoteichoic acid (n=24), linked, unsubstituted + 24 UDP-N-acetyl-alpha-D-glucosamine(2-) ⇌ 24 proton + Isopentadecanoyllipoteichoic acid (n=24), linked, N-acetyl-D-glucosamine + 24 UDP  (cytosol)
   Genes: HMPREF9377_RS07045

54. isohexadecanoyl-lipoteichoic acid synthesis (n=24), linked, N-acetylglucosamine substituted, EC 2.7.8.-
   Isohexadecanoyllipoteichoic acid (n=24), linked, unsubstituted + 24 UDP-N-acetyl-alpha-D-glucosamine(2-) ⇌ 24 proton + Isohexadecanoyllipoteichoic acid (n=24), linked, N-acetyl-D-glucosamine + 24 UDP  (cytosol)
   Genes: HMPREF9377_RS07045

55. UDP-N-acetylenolpyruvoylglucosamine reductase, EC 1.1.1.158
   proton + Nicotinamide adenine dinucleotide phosphate - reduced + UDP-N-acetyl-3-O-(1-carboxyvinyl)-D-glucosamine → Nicotinamide adenine dinucleotide phosphate + UDP-N-acetylmuramate  (cytosol)
   Genes: HMPREF9377_RS15400 or WP_002356404.1

56. UDP-N-acetylmuramoyl-L-alanine synthetase, EC 6.3.2.8
   L-alanine + ATP + UDP-N-acetylmuramate → ADP + proton + hydrogenphosphate + UDP-N-acetylmuramoyl-L-alanine  (cytosol)
   Genes: HMPREF9377_RS05070

57. UDP-N-acetylmuramoyl-L-alanyl-D-glutamate synthetase, EC 6.3.2.9
   ATP + D-Glutamate + UDP-N-acetylmuramoyl-L-alanine → ADP + proton + hydrogenphosphate + UDP-N-acetylmuramoyl-L-alanyl-D-glutamate  (cytosol)
   Genes: WP_002368239.1 or HMPREF9377_RS05735

58. UDP-N-acetylmuramoyl-L-alanyl-D-glutamate:L-lysine ligase
   ATP + L-lysine + UDP-N-acetylmuramoyl-L-alanyl-D-glutamate ⇌ ADP + proton + hydrogenphosphate + UDP-N-acetylmuramoyl-L-alanyl-alpha-D-glutamyl-L-lysine  (cytosol)
   Genes: WP_002384041.1 or HMPREF9377_RS05290

59. UDP-N-acetylmuramoyl-L-alanyl-D-glutamyl-meso-2,6-diaminopimelate synthetase, EC 6.3.2.13
   meso-2,6-Diaminoheptanedioate + ATP + UDP-N-acetylmuramoyl-L-alanyl-D-glutamate → ADP + proton + hydrogenphosphate + UDP-N-acetylmuramoyl-L-alanyl-D-gamma-glutamyl-meso-2,6-diaminopimelate  (cytosol)
   Genes: WP_002368328.1

60. UDP-N-acetylmuramoyl-L-alanyl-D-glutamyl-meso-2,6-diaminopimeloyl-D-alanyl-D-alanine synthetase, EC 6.3.2.15
   D-Alanyl-D-alanine + ATP + UDP-N-acetylmuramoyl-L-alanyl-D-gamma-glutamyl-meso-2,6-diaminopimelate → ADP + proton + hydrogenphosphate + UDP-N-acetylmuramoyl-L-alanyl-D-glutamyl-meso-2,6-diaminopimeloyl-D-alanyl-D-alanine  (cytosol)

61. Undecaprenyl diphosphate synthase, EC 2.5.1.31
   Farnesyl diphosphate + 8 Isopentenyl diphosphate → 8 Diphosphate + Undecaprenyl diphosphate  (cytosol)
   Genes: HMPREF9377_RS13570

Genes: HMPREF9377_RS07045, WP_002368585.1, HMPREF9377_RS16920, WP_002363108.1, HMPREF9377_RS16725, HMPREF9377_RS15480, WP_002356389.1, HMPREF9377_RS15470, HMPREF9377_RS15475, HMPREF9377_RS15465, WP_002384041.1, HMPREF9377_RS05290, HMPREF9377_RS05730, WP_002368238.1, HMPREF9377_RS07530, WP_002363986.1, HMPREF9377_RS07535, HMPREF9377_RS10940, WP_002356808.1, 699186.3.142_5_4.peg, HMPREF9377_RS03715, WP_002360243.1, HMPREF9377_RS17790, HMPREF9377_RS07475, HMPREF9377_RS17250, HMPREF9377_RS10190, HMPREF9377_RS09295, 699186.3.1278_3.peg, 699186.3.2476_3.peg, 699186.3.2602_3.peg, HMPREF9377_RS07020, WP_002369092.1, HMPREF9377_RS06990, HMPREF9377_RS06985, WP_002368328.1, WP_002355896.1, HMPREF9377_RS05740, WP_002368239.1, HMPREF9377_RS05735, HMPREF9377_RS05070, HMPREF9377_RS15400, WP_002356404.1, WP_000242080.1, WP_002356708.1, HMPREF9377_RS10605, HMPREF9377_RS15765, HMPREF9377_RS13570

Subsystem: Cell wall biosynthesis